One subsystem of Path2Models BMID000000141756, a genome-scale metabolic model of Corynebacterium diphtheriae (strain HC04): 16 reactions and 9 genes.
The model assigns no subsystems; reactions are grouped by the KEGG pathway of their KEGG reaction, so a group may be only a fragment of its pathway. Arrows are two-way because the pipeline did not curate directions.

- H(+) + pyridoxamine 5'-phosphate(1-) + ADP <-> ATP + pyridoxaminium(1+) in the intracellular. ATP:pyridoxal 5'-phosphotransferase (EC 2.7.1.35), encoded by CDHC04_1612 or MetaCyc_GHZI_1653_MONOMER.
- H2O + pyridoxamine 5'-phosphate(1-) <-> pyridoxaminium(1+) + phosphate in the intracellular. pyridoxamine-5'-phosphate phosphohydrolase (EC 3.1.3.74), encoded by CDHC04_1612.
- H(+) + pyridoxine 5'-phosphate(2-) + ADP <-> ATP + pyridoxine in the intracellular. ATP:pyridoxine 5'-phosphotransferase (EC 2.7.1.-, 2.7.1.35), encoded by CDHC04_1612.
- H2O + pyridoxine 5'-phosphate(2-) <-> pyridoxine + phosphate in the intracellular. pyridoxine-5'-phosphate phosphohydrolase (EC 3.1.3.74), encoded by CDHC04_1612.
- 2 H(+) + (2S)-2-amino-3-oxo-4-(phosphonatooxy)butanoate <-> 3-ammonio-2-oxopropyl phosphate(1-) + CO(2) in the intracellular. R07406 (EC 1.1.1.262), no gene assigned.
- H(+) + 2 H2O + pyridoxine 5'-phosphate(2-) + phosphate <-> 3-ammonio-2-oxopropyl phosphate(1-) + 1-deoxy-D-xylulose 5-phosphate(2-) in the intracellular. pyridoxine 5'-phosphate synthase (EC 2.6.99.2), no gene assigned.
- H2O + pyridoxamine 5'-phosphate(1-) + dioxygen <-> NH4(+) + pyridoxal 5'-phosphate + hydrogen peroxide in the intracellular. Pyridoxamine-5'-phosphate:oxygen oxidoreductase (deaminating) (EC 1.4.3.5), no gene assigned.
- H(+) + pyridoxal 5'-phosphate + 3 H2O + L-glutamate + phosphate <-> D-ribulose 5-phosphate(2-) + L-glutamine zwitterion + D-glyceraldehyde 3-phosphate in the intracellular. Pyridoxal 5-phosphate synthase (EC 4.3.3.6), encoded by CDHC04_0141 or CDHC04_0140.
- H(+) + pyridoxal 5'-phosphate + ADP <-> ATP + pyridoxal in the intracellular. ATP:pyridoxal 5'-phosphotransferase (EC 2.7.1.35), encoded by CDHC04_1612.
- pyridoxal + phosphate <-> pyridoxal 5'-phosphate + H2O in the intracellular. pyridoxal-5'-phosphate phosphohydrolase (EC 3.1.3.74), encoded by CDHC04_1612.
- dioxygen + pyridoxine 5'-phosphate(2-) <-> pyridoxal 5'-phosphate + hydrogen peroxide in the intracellular. Pyridoxine 5-phosphate:oxygen oxidoreductase (EC 1.4.3.5), no gene assigned.
- H2O + 4-(phosphonooxy)-L-threonine <-> 4-hydroxy-L-threonine + phosphate in the intracellular. O-Phospho-4-hydroxy-L-threonine phospho-lyase (adding water) (EC 4.2.3.1), encoded by CDHC04_1564.
- 2-oxoglutarate + 4-(phosphonooxy)-L-threonine <-> (R)-3-hydroxy-2-oxo-4-(phosphonatoooxy)butanoate + L-glutamate in the intracellular. O-Phospho-4-hydroxy-L-threonine:2-oxoglutarate aminotransferase (EC 2.6.1.52), encoded by CDHC04_0712 or MetaCyc_GHZI_734_MONOMER.
- H(+) + NADH(2-) + (R)-3-hydroxy-2-oxo-4-(phosphonatoooxy)butanoate <-> 4-O-phosphonato-D-erythronate(3-) + NAD(+) in the intracellular. 4-phospho-D-erythronate:NAD+ 2-oxidoreductase (EC 1.1.1.290), encoded by MetaCyc_GHZI_1047_MONOMER.
- H2O + D-erythrose 4-phosphate(2-) + NAD(+) <-> 2 H(+) + NADH(2-) + 4-O-phosphonato-D-erythronate(3-) in the intracellular. D-erythrose 4-phosphate:NAD+ oxidoreductase (EC 1.2.1.72), encoded by MetaCyc_GHZI_1255_MONOMER.
- 2 H(+) + NADH(2-) + (2S)-2-amino-3-oxo-4-(phosphonatooxy)butanoate <-> 4-(phosphonooxy)-L-threonine + NAD(+) in the intracellular. NAD-dependent threonine 4-phosphate dehydrogenase (EC 1.1.1.262), no gene assigned.

Genes: CDHC04_0141, CDHC04_0140, CDHC04_1612, MetaCyc_GHZI_1653_MONOMER, CDHC04_1564, CDHC04_0712, MetaCyc_GHZI_734_MONOMER, MetaCyc_GHZI_1047_MONOMER, MetaCyc_GHZI_1255_MONOMER

Subsystem: Vitamin B6 metabolism